Bifidobacterium_adolescentis_ATCC_15703_BiGG (Anna-cell/mimeco): Anaplerotic Reactions
Organism: Bifidobacterium adolescentis ATCC 15703
3 reactions and 3 genes.
The model file names no subsystems; reactions are grouped by the subsystem or pathway that their identifiers have in BiGG, VMH, KEGG or MetaCyc, so a group may be only a fragment of its pathway.

- H2O + Diphosphate → H+ + 2 Phosphate in the cytosol. Inorganic diphosphatase (EC 3.6.1.1), encoded by BAD_RS06475 or BAD_RS07610.
- H2O + Inorganic triphosphate → H+ + Phosphate + Diphosphate in the cytosol. Inorganic triphosphatase (EC 3.6.1.25), encoded by BAD_RS06475.
- CO2 + H2O + Phosphoenolpyruvate → H+ + Oxaloacetate + Phosphate in the cytosol. Phosphoenolpyruvate carboxylase (EC 4.1.1.31), encoded by BAD_RS00130.

Genes: BAD_RS06475, BAD_RS07610, BAD_RS00130